One subsystem of Generated from BioCyc Pathway/Genome Database (SystemsBioinformatics/pub-data), a genome-scale metabolic model of Lactiplantibacillus plantarum WCFS1: 3 reactions and 1 gene.

1. Chorismate hydroxymutase, EC 5.4.4.2
   chorismate -> isochorismate  (CCO-CYTOSOL)
   Note: BIOCYC: ISOCHORSYN-RXN

2. Isochorismate pyruvate-hydrolase, EC 3.3.2.1
   isochorismate + H2O -> (2S,3S)-2,3-dihydroxy-2,3-dihydrobenzoate + pyruvate  (CCO-CYTOSOL)
   Genes: lp_1659
   Note: BIOCYC: ISOCHORMAT-RXN

3. 2,3-dihydro-2,3-dihydroxybenzoate:NAD+ oxidoreductase, EC 1.3.1.28
   (2S,3S)-2,3-dihydroxy-2,3-dihydrobenzoate + NAD+ -> 2,3-dihydroxybenzoate + NADH + H+  (CCO-CYTOSOL)
   Note: BIOCYC: DHBDEHYD-RXN

Subsystem: 2,3-dihydroxybenzoate biosynthesis